Model Exported from COBRA Toolbox (hongzhonglu/yeast_GEM_multi_omics_analysis): Glutathione metabolism
Organism: Saccharomyces cerevisiae S288C
9 reactions and 18 genes.

- H+ + hydrogen peroxide + TRX1 -> 2 H2O + TRX1 disulphide in the cytoplasm. hydrogen peroxide reductase (thioredoxin), encoded by (TRX2 [YGR209C] and AHP1 [YLR109W]) or (TRX1 [YLR043C] and AHP1 [YLR109W]). MetaNetX ID curated (PR #220) | model.S(608,437) curated (PR #222)
- NADPH + TRX1 disulphide -> NADP(+) + TRX1 in the cytoplasm. thioredoxin reductase (NADPH), encoded by (TRR1 [YDR353W] and TRX2 [YGR209C]) or (TRR1 [YDR353W] and TRX1 [YLR043C]) or TRR1 [YDR353W]. alternative MetaNetX ID MNXR137353 (PR #220) | model.S(601,796) curated (PR #222)
- H2O + R-S-Cysteinylglycine <-> L-glycine + S-Substituted L-cysteine in the cytoplasm. Cys-Gly metallodipeptidase DUG1 (EC 3.4.13.-) (Deficient in utilization of glutathione protein 1) (GSH degradosomal complex subunit DUG1), encoded by DUG1 [YFR044C]. added after new annotation (PR #142)
- H2O + L-cysteinylglycine <-> L-cysteine + L-glycine in the cytoplasm. L-cysteinylglycine dipeptidase, encoded by DUG1 [YFR044C]. added after new annotation (PR #142)
- ATP + L-cysteine + L-glutamate -> ADP + H+ + L-gamma-glutamyl-L-cysteine + phosphate in the cytoplasm. gamma-glutamylcysteine synthetase, encoded by GSH1 [YJL101C].
- S-adenosylmethioninamine + cadaverine -> 5'-S-methyl-5'-thioadenosine + H+ + aminopropylcadaverine in the cytoplasm. S-adenosylmethioninamine:cadaverine 3-aminopropyltransferase, encoded by SPE3 [YPR069C] or SPE4 [YLR146C]. New rxns from databases curation (PR #304)
- glutathione disulfide + H+ + NADPH -> 2 glutathione + NADP(+) in the cytoplasm. glutathione oxidoreductase, encoded by (GRX1 [YCL035C] and GLR1 [YPL091W]) or (GRX3 [YDR098C] and GLR1 [YPL091W]) or (GRX2 [YDR513W] and GLR1 [YPL091W]) or (GRX4 [YER174C] and GLR1 [YPL091W]).
- 2 glutathione + hydrogen peroxide -> glutathione disulfide + 2 H2O in the cytoplasm. glutathione peridoxase, encoded by URE2 [YNL229C] or GPX2 [YBR244W] or GRX1 [YCL035C] or GRX2 [YDR513W] or HYR1 [YIR037W] or GPX1 [YKL026C]. rxnDirection curated (PR #227)
- glutathione -> L-cysteinylglycine + 5-oxo-L-proline in the cytoplasm. Glutathione-specific gamma-glutamylcyclotransferase (Gamma-GCG) (EC 4.3.2.-), encoded by GCG1 [YER163C]. added after new annotation (PR #142)

Genes: GSH1, GRX1, GLR1, GRX3, GRX2, GRX4, URE2, GPX2, HYR1, GPX1, TRX2, AHP1, TRX1, TRR1, GCG1, DUG1, SPE3, SPE4